SRR9205939.asm1 (Gibbons-Lab/2021_microbiome_course_data): Starch and sucrose metabolism
Organism: an organism or community that the file does not name
9 reactions and 6 genes.
The model file names no subsystems; reactions are grouped by the subsystem or pathway that their identifiers have in BiGG, VMH, KEGG or MetaCyc, so a group may be only a fragment of its pathway.

1. Beta-glucosidase (BGLA), EC 3.2.1.21, 3.2.1.74
   Cellobiose + H2O <-> 2 D-Glucose  (cytosol)
   Genes: k141_14_20 or k141_7_44

2. Maltose 6  phosphate glucosidase (MAL6PG), EC 3.2.1.122
   H2O + Maltose 6'-phosphate <-> D-Glucose 6-phosphate + D-Glucose  (cytosol)

3. Beta-glucoside kinase (BGLK)
   ATP + Cellobiose + H2O -> ADP + D-Glucose 6-phosphate + D-Glucose + H+  (cytosol)
   Genes: k141_0_94

4. RXN-12960 (MAK)
   ATP + Maltose <-> ADP + H+ + Alpha-maltose 1-phosphate  (cytosol)
   Genes: k141_84_87

5. Maltosyltransferase  4 units specific (MALTT)
   2 Alpha-maltose 1-phosphate -> Glycogen 4 units linear glucan + 2 Phosphate  (cytosol)

6. Glycogen phosphorylase  4 units (GLCP3)
   Glycogen 4 units linear glucan + 4 Phosphate -> 4 D-Glucose 1-phosphate  (cytosol)

7. Alpha glucosidase (MALT), EC 3.2.1.20
   H2O + Maltose -> 2 D-Glucose  (cytosol)
   Genes: k141_84_87

8. Maltose phosphorylase (MPL), EC 2.4.1.8
   Maltose + Phosphate -> Beta D Glucose 1 phosphate + D-Glucose  (cytosol)
   Genes: k141_86_59

9. PGMT_2
   Beta D Glucose 1 phosphate -> D-Glucose 6-phosphate  (cytosol)
   Genes: k141_89_30

Genes: k141_14_20, k141_7_44, k141_0_94, k141_84_87, k141_86_59, k141_89_30